One subsystem of Results_151015_negative_control_0.25_iMM904_NADcorrected_1127_FTHFLm_YPD_g_m_n_c (tlawrence3/Tasmanian-Devil), a genome-scale metabolic model of Saccharomyces cerevisiae S288C: 3 reactions and 3 genes.
The model file names no subsystems; reactions are grouped by the subsystem or pathway that their identifiers have in BiGG, VMH, KEGG or MetaCyc, so a group may be only a fragment of its pathway.

1. Mannose 1 phosphate guanylyltransferase, EC 2.7.7.13
   GMP + D Mannose 1 phosphate → GDP D mannose  (cytosol)
   Genes: PSA1 [YDL055C]

2. D sorbitol reductase, EC 1.1.1.19, 1.1.1.2, 1.1.1.21
   D_Glucose → D_Sorbitol  (cytosol)
   Genes: GRE3 [YHR104W]

3. D sorbitol dehydrogenase  D fructose producing, EC 1.1.1.14, 1.1.1.15
   D_Sorbitol → D_Fructose  (cytosol)
   Genes: SOR1 [YJR159W]

Subsystem: Fructose and mannose metabolism